One subsystem of SRR9274695.asm1 (Gibbons-Lab/2021_microbiome_course_data), a genome-scale metabolic model of an organism or community that the file does not name: 3 reactions and 3 genes.
The model file names no subsystems; reactions are grouped by the subsystem or pathway that their identifiers have in BiGG, VMH, KEGG or MetaCyc, so a group may be only a fragment of its pathway.

reaction | equation | compartment | EC | gene rule | PMID
Dihydropyrimidinase (dihydrothymine) | 5,6-Dihydrothymine + H2O → 3-Ureidoisobutyrate + H+ | cytosol | 3.5.2.2 | k141_351_111 | -
Dihydrouracil dehydrogenase (NADP) | 5,6-dihydrouracil + Nicotinamide adenine dinucleotide phosphate ⇌ H+ + Nicotinamide adenine dinucleotide phosphate - reduced + Uracil | cytosol | 1.3.1.2 | k141_292_19 or (k141_278_40 and k141_292_19) | -
Dihydrothymin dehydrogenase (NADP) | 5,6-Dihydrothymine + Nicotinamide adenine dinucleotide phosphate ⇌ H+ + Nicotinamide adenine dinucleotide phosphate - reduced + Thymine | cytosol | 1.3.1.2 | k141_292_19 or (k141_278_40 and k141_292_19) | -

Genes: k141_351_111, k141_292_19, k141_278_40

Subsystem: Pyrimidine catabolism